Glutathione metabolism in Neisseria sicca
Subsystem of 490.6 (emmamglass/PATHGENN), a genome-scale metabolic model of Neisseria sicca. It holds 10 reactions and 12 genes.
The model file names no subsystems; reactions are grouped by the subsystem or pathway that their identifiers have in BiGG, VMH, KEGG or MetaCyc, so a group may be only a fragment of its pathway.
The model names genes by KEGG entries, such as nsi:A6J88_03200. These are probably homologs, not this organism's own genes.

1. (5-Glutamyl)-peptide:amino-acid 5-glutamyltransferase, EC 2.3.2.2
   R-S-Glutathione + H2O <=> R-S-Cysteinylglycine + L-Glutamate  (cytosol)
   Genes: nsi:A6J88_03200

2. Glutathione Gamma-Glutamylaminopeptidase, EC 2.3.2.2, 3.4.19.13
   H2O + GSH <=> L-Glutamate + Cys-Gly  (cytosol)
   Genes: nsi:A6J88_03200

3. Gamma-Glutamylcysteine Synthetase, EC 6.3.2.2
   ATP + L-Glutamate + L-Cysteine => ADP + Phosphate + H+ + gamma-Glutamylcysteine  (cytosol)
   Genes: nsi:A6J88_11590

4. Glutathione Synthase, EC 6.3.2.3
   gamma-Glutamylcysteine + ATP + Glycine => ADP + Phosphate + GSH + H+  (cytosol)
   Genes: rce:RC1_2878 or nsi:A6J88_07145

5. Glutathione:L-Amino-Acid 5-Glutamyltransferase, EC 2.3.2.2
   L-Amino acid + GSH <=> (5-L-Glutamyl)-L-amino acid + Cys-Gly  (cytosol)
   Genes: nsi:A6J88_03200

6. L-cysteinylglycine dipeptidase, EC 3.4.11.1, 3.4.11.2, 3.4.11.23
   H2O + Cys-Gly <=> Glycine + L-Cysteine  (cytosol)
   Genes: tid:Thein_1728 or nsi:A6J88_06445 or nsi:A6J88_08060

7. Cytosol Aminopeptidase, EC 3.4.11.1, 3.4.11.2, 3.4.11.23
   H2O + R-S-Cysteinylglycine <=> R-S-Alanine + Glycine  (cytosol)
   Genes: tid:Thein_1728 or nsi:A6J88_06445 or nsi:A6J88_08060

8. GLUTATHIONE PEROXIDASE 6, EC 1.11.1.9
   H2O2 + 2 GSH => 2 H2O + Oxidized glutathione  (cytosol)
   Genes: ala:BFG52_08860

9. S-adenosylmethioninamine:cadaverine 3-aminopropyltransferase, EC 2.5.1.16
   Cadaverine + S-Adenosylmethioninamine <=> Aminopropylcadaverine + H+ + 5-Methylthioadenosine  (cytosol)
   Genes: nsi:A6J88_08735 or suam:BOO69_17030 or nsi:A6J88_06635

10. Isocitrate Dehydrogenase (Nadp+), EC 1.1.1.42
   NADP + Isocitrate => NADPH + CO2 + 2-Oxoglutarate  (cytosol)
   Genes: nsi:A6J88_06675